One subsystem of Generic genome-scale metabolic model of Homo sapiens (QuantitativeBiology/ai-hackathon-humangem), a genome-scale metabolic model of Homo sapiens: 67 reactions and 48 genes.

- arachidonate + 2 O2 -> prostaglandin G2 in the endoplasmic reticulum. Arachidonate:oxygen oxidoreductase (EC 1.14.99.1), encoded by PTGS2 or PTGS1. PMID 4521806, 4776443. Rhea 42597, 42596; KEGG R01590; MetaNetX MNXR147374.
- H+ + NADPH + prostaglandin G2 -> H2O + NADP+ + prostaglandin H2 in the endoplasmic reticulum. prostaglandin-endoperoxide synthase (prostaglandin G2) (EC 1.14.99.1), encoded by PTGS2 or PTGS1. PMID 4514999. MetaNetX MNXR158406.
- prostaglandin H2 -> prostaglandin I2 in the endoplasmic reticulum. prostaglandin I2 synthase (prostaglandin H2) (EC 5.3.99.4), encoded by PTGIS. PMID 15115769. Rhea 23581, 23580; KEGG R02267; MetaNetX MNXR102537.
- H2O + prostaglandin I2 -> 6-oxo-prostaglandin F1alpha in the endoplasmic reticulum. prostaglandin I2 hydrolysis, no gene assigned. PMID 10534257. KEGG R03521; MetaNetX MNXR188794.
- prostaglandin H2 -> thromboxane A2 in the endoplasmic reticulum. thromboxane A synthase (prostaglandin H2) (EC 5.3.99.5), encoded by TBXAS1. PMID 7925341, 11465543. Rhea 17138, 17137; KEGG R02268; MetaNetX MNXR104981.
- H2O + thromboxane A2 -> thromboxane B2 in the endoplasmic reticulum. thromboxane A2 hydrolysis, no gene assigned. KEGG R03878; MetaNetX MNXR104982.
- 11-dehydro-thromboxane B2 + H+ + NADH <-> NAD+ + thromboxane B2 in the cytosol. NAD Dependent 11-Hydroxythromboxane B2 Dehydrogenase, no gene assigned. Rhea 52315, 52312; KEGG R05060; MetaNetX MNXR109296.
- H2O + prostaglandin I2 -> 6-oxo-prostaglandin F1alpha in the cytosol. prostaglandin I2 hydrolysis, no gene assigned. KEGG R03521; MetaNetX MNXR188794.
- 6-oxo-prostaglandin E1 + H+ + NADH <-> 6-oxo-prostaglandin F1alpha + NAD+ in the cytosol. 6-oxo-prostaglandin E1 reduction, no gene assigned. MetaNetX MNXR205271.
- 6-oxo-prostaglandin F1alpha + 2 H+ + 2 NADH <-> H2O + 2 NAD+ + prostaglandin F1alpha in the cytosol. 6-oxo-prostaglandin F1alpha reduction, no gene assigned.
- H2O + prostaglandin A2 <-> prostaglandin E2 in the cytosol. scavenger receptor class F (prostaglandin A2) (EC 4.2.1.-), encoded by SCARF2. PMID 10200320, 234423. Rhea 50539, 50536; KEGG R02583; MetaNetX MNXR103605.
- H2O + prostaglandin B2 <-> prostaglandin E2 in the cytosol. prostaglandin B2 hydrolysis, no gene assigned. PMID 11447235. MetaNetX MNXR103603.
- H2O + prostaglandin-PGE2-glyceryl ester <-> glycerol + H+ + prostaglandin E2 in the cytosol. prostaglandin-PGE2-glyceryl ester hydrolysis (EC 3.1.-.-), no gene assigned. PMID 11447235.
- H2O + prostaglandin-PGE2-1-glyceryl ester <-> glycerol + H+ + prostaglandin E2 in the cytosol. prostaglandin-PGE2-1-glyceryl ester hydrolysis (EC 3.1.-.-), no gene assigned. PMID 11447235. MetaNetX MNXR103601.
- H2O + prostaglandin-PGE2-3-glyceryl ester <-> glycerol + H+ + prostaglandin E2 in the cytosol. prostaglandin-PGE2-3-glyceryl ester hydrolysis (EC 3.1.-.-), no gene assigned. PMID 11447235. MetaNetX MNXR103602.
- 2-arachidonoylglycerol + H2O <-> arachidonate + glycerol + H+ in the cytosol. fatty acid amide hydrolase (2-arachidonoylglycerol) (EC 3.5.1.99), encoded by FAAH. PMID 12023533, 11585048. Rhea 26132; MetaNetX MNXR103699.
- arachidonate + ethanolamine -> anandamide + H2O in the cytosol. fatty acylamide amidohydrolase (EC 3.5.1.99), encoded by FAAH. PMID 11585048, 12023533, 12060782, 11585048. Rhea 26136; KEGG R09536; MetaNetX MNXR146276.
- prostaglandin A2 <-> prostaglandin C2 in the cytosol. prostaglandin A2 to prostaglandin C2 conversion (EC 5.3.-.-), no gene assigned. PMID 234423. Rhea 50543, 50540; KEGG R05056; MetaNetX MNXR103969.
- prostaglandin B2 <-> prostaglandin C2 in the cytosol. prostaglandin-A1 Delta-isomerase (prostaglandin B2) (EC 5.3.3.9), no gene assigned. PMID 234423. Rhea 50547, 50544; KEGG R05057; MetaNetX MNXR103970.
- 15-keto-prostaglandin F2alpha + H+ + NADH <-> NAD+ + prostaglandin F2alpha in the cytosol. 15-keto-prostaglandin F2alpha reduction, encoded by HPGD. KEGG R02683; MetaNetX MNXR189137.
- NAD+ + prostaglandin F2alpha -> H+ + NADH + prostaglandin H2 in the cytosol. prostaglandin-F synthase (prostaglandin F2alpha) (EC 1.1.1.188), no gene assigned. KEGG R02264; MetaNetX MNXR158408.
- prostaglandin H2 -> prostaglandin E2 in the cytosol. prostaglandin E synthase (prostaglandin H2) (EC 5.3.99.3), encoded by PTGES3 or PTGES2 or PTGES. PMID 10922363. Rhea 12894, 12893; KEGG R02265; MetaNetX MNXR145967.
- prostaglandin H2 -> prostaglandin D2 in the cytosol. prostaglandin-D synthase (prostaglandin H2) (EC 5.3.99.2), encoded by PTGDS or HPGDS. Rhea 10601, 10600; KEGG R02266; MetaNetX MNXR145966.
- H+ + NADPH + prostaglandin D2 <-> NADP+ + prostaglandin F2alpha in the cytosol. aldo-keto reductase (prostaglandin D2) (EC 1.1.1.188), encoded by AKR1C3. Rhea 10143, 10140; KEGG R02684; MetaNetX MNXR189139.
- NADP+ + prostaglandin F2alpha -> H+ + NADPH + prostaglandin H2 in the cytosol. aldo-keto reductase (prostaglandin F2alpha) (EC 1.1.1.188), encoded by AKR1C3. PMID 12543809, 7948008. Rhea 45313, 45312; KEGG R02264; MetaNetX MNXR124297.
- 12(S)-HHT + H+ + malonic-dialdehyde <-> prostaglandin H2 in the cytosol. thromboxane A synthase (12(S)-HHT) (EC 5.3.99.5), encoded by TBXAS1. PMID 6812567, 6440597, 11097184, 6440597.
- NADP+ + prostaglandin F2alpha -> H+ + NADPH + prostaglandin E2 in the cytosol. carbonyl reductase (NADPH) (prostaglandin F2alpha) (EC 1.1.1.184, 1.1.1.189), encoded by DHRS4 or CBR1 or CBR3 or AKR1C3. Rhea 24509, 24508; KEGG R02581; MetaNetX MNXR190770.
- prostaglandin D2 -> H2O + prostaglandin J2 in the cytosol. prostaglandin D2 dehydration (prostaglandin J2), no gene assigned. PMID 6578214, 11786541. Rhea 50557, 50556; KEGG R02801; MetaNetX MNXR188772.
- GSH + prostaglandin J2 <-> S-(PGJ2)-glutathione in the cytosol. prostaglandin-F synthase (GSH) (EC 1.1.1.188, 2.5.1.18), encoded by MGST1 or GSTO2 or GSTP1 or MGST2 or GSTZ1 or GSTT2B or GSTM1 or GSTM5 or GSTM3 or MGST3 or PTGES or GSTO1 or HPGDS or GSTM4 or GSTA4 or GSTA3 or GSTA5 or AKR1C3 or GSTK1 or GSTM2 or GSTA1 or GSTA2. PMID 9755286, 9755286. MetaNetX MNXR103951.
- delta-12-prostaglandin J2 <-> prostaglandin J2 in the cytosol. delta-12-prostaglandin J2 to prostaglandin J2 conversion, no gene assigned. KEGG R05058; MetaNetX MNXR195558.
- 15-deoxy-prostaglandin J2 + H2O <-> prostaglandin J2 in the cytosol. 15-deoxy-prostaglandin J2 hydrolysis, no gene assigned. PMID 10200320, 8521498, 11786541. MetaNetX MNXR103607.
- prostaglandin D2 -> 15-deoxy-delta-12,14-PGD2 + H2O in the cytosol. prostaglandin D2 dehydration (15-deoxy-delta-12,14-PGD2), no gene assigned. PMID 8521498, 11786541, 34620168. MetaNetX MNXR103895.
- 15-dehydro-prostaglandin D2 + H+ + NADPH <-> NADP+ + prostaglandin D2 in the cytosol. 15-dehydro-prostaglandin D2 reduction, no gene assigned. Rhea 20744; KEGG R02800; MetaNetX MNXR107732.
- 9-deoxy-delta12-PGD2 + H2O <-> 2 H+ + prostaglandin D2 in the cytosol. 9-deoxy-delta12-PGD2 hydrolysis, no gene assigned. PMID 9755286. MetaNetX MNXR103953.
- prostaglandin D2 -> H2O + prostaglandin J2 in the endoplasmic reticulum. prostaglandin D2 dehydration (prostaglandin J2), no gene assigned. PMID 6578214, 11786541. Rhea 50557, 50556; KEGG R02801; MetaNetX MNXR188772.
- prostaglandin D2 -> delta-12-prostaglandin J2 + H2O in the endoplasmic reticulum. prostaglandin D2 dehydration (delta-12-prostaglandin J2), no gene assigned. PMID 6578214, 11786541. MetaNetX MNXR103947.
- 13,14-dihydro-15-keto-PGD2 <-> 15-dehydro-prostaglandin D2 + 2 H+ in the cytosol. 13,14-dihydro-15-keto-PGD2 to 15-dehydro-prostaglandin D2 conversion, no gene assigned.
- 15-oxo-prostaglandin E2-glyceryl ester + H+ + NADPH <-> NADP+ + prostaglandin-PGE2-glyceryl ester in the cytosol. 15-hydroxyprostaglandin dehydrogenase (15-oxo-prostaglandin E2-glyceryl ester) (EC 1.1.1.141), encoded by HPGD.
- H2O + prostaglandin-PGB2-glyceryl ester <-> prostaglandin-PGE2-glyceryl ester in the cytosol. prostaglandin-PGB2-glyceryl ester hydrolysis, no gene assigned. PMID 11447235. MetaNetX MNXR103604.
- 1-lyso-2-arachidonoyl-phosphatidate + H2O <-> 2-arachidonoylglycerol + Pi in the cytosol. phosphatidate phosphatase (1-lyso-2-arachidonoyl-phosphatidate) (EC 3.1.3.4), encoded by PLPP1 or LPIN2 or PLPPR2 or PLPPR4 or PLPPR3 or LPIN3 or LPIN1 or PLPP2 or PLPP5 or PLPP3 or PLPP4. PMID 11641243. MetaNetX MNXR103600.
- 2-arachidonoylglycerol + O2 -> 12-hydroperoxyeicosatetraenoate-glyceryl-ester in the cytosol. prostaglandin-endoperoxide synthase (2-arachidonoylglycerol) (EC 1.14.99.1), encoded by PTGS2 or PTGS1. PMID 12244105. MetaNetX MNXR103599.
- 8-peroxy-(5Z,9E,11Z,14Z)-eicosatetraenoate + ascorbate + O2 -> 5,9-cyclo-6,8-cycloperoxy-12-hydroperoxy-(10E,14Z)-eicosadienoate + monodehydroascorbate in the cytosol. 8-peroxy-(5Z,9E,11Z,14Z)... to 5,9-cyclo-6,8-cycloperoxy-12... conversion, no gene assigned. PMID 2123555.
- 5,9-cyclo-6,8-cycloperoxy-12-hydroperoxy-(10E,14Z)-eicosadienoate + 2 ascorbate -> 5,9-cyclo-6,8,12-trihydroxy-(10E,14Z)-eicosadienoic acid + 2 dehydroascorbic acid + H2O in the cytosol. 5,9-cyclo-6,8-cycloperoxy-12... to 5,9-cyclo-6,8,12-trihydroxy... conversion, no gene assigned. PMID 2123555.
- 9-peroxy-(5Z,7E,11Z,14Z)-eicosatetraenoate + ascorbate + O2 -> 9,11-cycloperoxy-5-hydroperoxy-(6E,14Z)-eicosadienoate + monodehydroascorbate in the cytosol. 9-peroxy-(5Z,7E,11Z,14Z)... to 9,11-cycloperoxy-5-hydroperoxy... conversion, no gene assigned. PMID 2123555.
- 9,11-cycloperoxy-5-hydroperoxy-(6E,14Z)-eicosadienoate + 2 ascorbate -> 5,9,11-trihydroxyprosta-(6E,14Z)-dien-1-oate + 2 dehydroascorbic acid + H2O in the cytosol. 9,11-cycloperoxy-5-hydroperoxy... to 5,9,11-trihydroxyprosta... conversion, no gene assigned. PMID 2123555.
- 11-peroxy-(5Z,8Z,12E,14Z)-eicosatetraenoate + ascorbate + O2 -> 9,11-cycloperoxy-15-hydroperoxy-(5Z,13E)-eicosadienoate + monodehydroascorbate in the cytosol. 11-peroxy-(5Z,8Z,12E,14Z)... to 9,11-cycloperoxy-15... conversion, no gene assigned. PMID 2123555.
- 9,11,15-trihydroxyprosta-(5Z,13E)-dien-1-oate + H2O <-> 9,11-cycloperoxy-15-hydroperoxy-(5Z,13E)-eicosadienoate + 4 H+ in the cytosol. 9,11,15-trihydroxyprosta-(5Z,13E)-dien-1-oate hydrolysis, no gene assigned. PMID 2123555.
- 12-peroxy-(5Z,8Z,10E,14Z)-eicosatetraenoate + ascorbate + O2 -> 11,15-cyclo-12,14-cycloperoxy-8-hydroperoxy-(5Z,9E)-eicosadienoate + monodehydroascorbate in the cytosol. 12-peroxy-(5Z,8Z,10E,14Z)... to 11,15-cyclo-12,14-cycloperoxy... conversion, no gene assigned. PMID 2123555.
- 11,15-cyclo-12,14-cycloperoxy-8-hydroperoxy-(5Z,9E)-eicosadienoate + 4 H+ <-> 11,15-cyclo-8,12,14-trihydroxy-(5Z,9E)-eicosadienoic acid + H2O in the cytosol. 11,15-cyclo-12,14-cycloperoxy... to 11,15-cyclo-8,12,14-trihydroxy... conversion, no gene assigned. PMID 2123555.
- GSH + prostaglandin A2 <-> S-(PGA2)-glutathione in the cytosol. glutathione transferase (GSH) (EC 2.5.1.18), encoded by MGST1 or GSTO2 or GSTP1 or MGST2 or GSTZ1 or GSTT2B or GSTM1 or GSTM5 or GSTM3 or MGST3 or PTGES or GSTO1 or HPGDS or GSTM4 or GSTA4 or GSTA3 or GSTA5 or GSTK1 or GSTM2 or GSTA1 or GSTA2. PMID 9755286. MetaNetX MNXR103959.
- 15-deoxy-delta-12,14-PGJ2 + H2O <-> delta-12-prostaglandin J2 in the cytosol. 15-deoxy-delta-12,14-PGJ2 hydrolysis, no gene assigned. KEGG R07067; MetaNetX MNXR195560.
- 15-deoxy-prostaglandin J2 + H2O <-> delta-12-prostaglandin J2 in the cytosol. 15-deoxy-prostaglandin J2 hydrolysis, no gene assigned. PMID 11786541, 8521498, 11786541, 8521498. MetaNetX MNXR195560.
- delta-12-prostaglandin J2 + GSH <-> S-(9-deoxy-delta9,12-PGD2)-glutathione in the cytosol. glutathione transferase (delta-12-prostaglandin J2) (EC 2.5.1.18), encoded by MGST1 or GSTO2 or GSTP1 or MGST2 or GSTZ1 or GSTT2B or GSTM1 or GSTM5 or GSTM3 or MGST3 or PTGES or GSTO1 or HPGDS or GSTM4 or GSTA4 or GSTA3 or GSTA5 or GSTK1 or GSTM2 or GSTA1 or GSTA2. PMID 9755286. MetaNetX MNXR103952.
- H+ + NADPH + S-(9-deoxy-delta9,12-PGD2)-glutathione <-> NADP+ + S-(11-OH-9-deoxy-delta9,12-PGD2)-glutathione in the cytosol. aldo-keto reductase (S-(9-deoxy-delta9,12-PGD2)-glutathione) (EC 1.1.1.188), encoded by AKR1C3. PMID 9755286. MetaNetX MNXR103954.
- 9-deoxy-delta12-PGD2 + GSH <-> S-(9-deoxy-delta12-PGD2)-glutathione in the cytosol. glutathione transferase (9-deoxy-delta12-PGD2) (EC 2.5.1.18), encoded by MGST1 or GSTO2 or GSTP1 or MGST2 or GSTZ1 or GSTT2B or GSTM1 or GSTM5 or GSTM3 or MGST3 or PTGES or GSTO1 or HPGDS or GSTM4 or GSTA4 or GSTA3 or GSTA5 or GSTK1 or GSTM2 or GSTA1 or GSTA2. PMID 9755286. MetaNetX MNXR103950.
- H+ + NADPH + S-(9-deoxy-delta12-PGD2)-glutathione <-> NADP+ + S-(11-hydroxy-9-deoxy-delta12-PGD2)-glutathione in the cytosol. aldo-keto reductase (S-(9-deoxy-delta12-PGD2)-glutathione) (EC 1.1.1.188), encoded by AKR1C3. PMID 9755286. MetaNetX MNXR103955.
- dihomo-gamma-linolenate + O2 -> 15-HpETrE in the cytosol. arachidonate 15-lipoxygenase (dihomo-gamma-linolenate) (EC 1.13.11.33), encoded by ALOX15 or ALOX15B. MetaNetX MNXR198399.
- 15(S)-HETrE + H2O <-> 15-HpETrE + 2 H+ in the cytosol. 15(S)-HETrE hydrolysis, no gene assigned. PMID 10617998, 1329675. MetaNetX MNXR103972.
- dihomo-gamma-linolenate + 2 O2 -> prostaglandin G1 in the cytosol. prostaglandin-endoperoxide synthase (dihomo-gamma-linolenate) (EC 1.14.99.1), encoded by PTGS2 or PTGS1. PMID 9115911, 9732298.
- H+ + NADPH + prostaglandin G1 -> H2O + NADP+ + prostaglandin H1 in the cytosol. prostaglandin-endoperoxide synthase (prostaglandin G1) (EC 1.14.99.1), encoded by PTGS2 or PTGS1.
- prostaglandin E1 <-> prostaglandin H1 in the cytosol. prostaglandin-E synthase (prostaglandin E1) (EC 5.3.99.3), encoded by PTGES3 or PTGES2 or PTGES. PMID 9732298, 9115911. Rhea 50439, 50436; MetaNetX MNXR103985.
- dihomo-gamma-linolenate + 2 O2 -> prostaglandin G1 in the endoplasmic reticulum. prostaglandin-endoperoxide synthase (dihomo-gamma-linolenate) (EC 1.14.99.1), encoded by PTGS2 or PTGS1. PMID 9115911, 9732298.
- H+ + NADPH + prostaglandin G1 -> H2O + NADP+ + prostaglandin H1 in the endoplasmic reticulum. prostaglandin-endoperoxide synthase (prostaglandin G1) (EC 1.14.99.1), encoded by PTGS2 or PTGS1.
- H2O + prostaglandin A1 <-> prostaglandin E1 in the cytosol. scavenger receptor class F (prostaglandin A1) (EC 4.2.1.-), encoded by SCARF2. PMID 234423. Rhea 50551, 50548; MetaNetX MNXR103971.
- GSH + prostaglandin A1 <-> S-(PGA1)-glutathione in the cytosol. glutathione transferase (GSH) (EC 2.5.1.18), encoded by MGST1 or GSTO2 or GSTP1 or MGST2 or GSTZ1 or GSTT2B or GSTM1 or GSTM5 or GSTM3 or MGST3 or PTGES or GSTO1 or HPGDS or GSTM4 or GSTA4 or GSTA3 or GSTA5 or GSTK1 or GSTM2 or GSTA1 or GSTA2. PMID 9755286. MetaNetX MNXR103961.
- prostaglandin A1 <-> prostaglandin C1 in the cytosol. prostaglandin-A1 Delta-isomerase (prostaglandin A1) (EC 5.3.3.9), no gene assigned. PMID 234423. Rhea 10463, 10460; KEGG R04565; MetaNetX MNXR192033.
- prostaglandin B1 <-> prostaglandin C1 in the cytosol. prostaglandin-A1 Delta-isomerase (prostaglandin B1) (EC 5.3.3.9), no gene assigned. PMID 234423. Rhea 50555, 50552; MetaNetX MNXR103968.

Subsystem: Prostaglandin biosynthesis